Pathway: Metabolic pathways - Anguilla rostrata (American eel) (part 1 of 12)
KEGG pathway arot01100
Organism: Anguilla rostrata (American eel) (Eukaryotes > Animals > Fishes > other Teleostei)
Genes are placed on KEGG's reference pathway by orthology. The organism may not use every step.
Class: Pathway map

[Fatty acid biosynthesis, elongation (module M00083, complete in this genome)]
1. Acetyl-[acyl-carrier protein] + Malonyl-[acyl-carrier protein] <=> Acetoacetyl-[acp]. Acetyl-[acyl-carrier protein] + Malonyl-[acyl-carrier protein] <=> Acetoacetyl-[acp] + CO2 + Acyl-carrier protein (R04355, EC 2.3.1.179, 2.3.1.85). Catalysed by fatty acid synthase, animal type: fasn (135248447); 3-oxoacyl-[acyl-carrier-protein] synthase II: oxsm (135262273).
2. Acetoacetyl-[acp] <=> (3R)-3-Hydroxybutanoyl-[acyl-carrier protein]. (3R)-3-Hydroxybutanoyl-[acyl-carrier protein] + NADP+ <=> Acetoacetyl-[acp] + NADPH + H+ (R04533, EC 2.3.1.85, 1.1.1.-). Catalysed by fatty acid synthase, animal type: fasn; carbonyl reductase 4 / 3-oxoacyl-[acyl-carrier protein] reductase beta subunit: cbr4 (135254015).
3. (3R)-3-Hydroxybutanoyl-[acyl-carrier protein] <=> But-2-enoyl-[acyl-carrier protein]. (3R)-3-Hydroxybutanoyl-[acyl-carrier protein] <=> But-2-enoyl-[acyl-carrier protein] + H2O (R04428, EC 2.3.1.85, 4.2.1.-). Catalysed by fatty acid synthase, animal type: fasn; 3-hydroxyacyl-thioester dehydratase, animal type: 135235131.
4. But-2-enoyl-[acyl-carrier protein] <=> Butyryl-[acp]. Butyryl-[acp] + NADP+ <=> But-2-enoyl-[acyl-carrier protein] + NADPH + H+ (R04430, EC 2.3.1.85, 1.3.1.-). Catalysed by fatty acid synthase, animal type: fasn; mitochondrial enoyl-[acyl-carrier protein] reductase / trans-2-enoyl-CoA reductase: 135257400, mecr (135259650).
5. Butyryl-[acp] + Malonyl-[acyl-carrier protein] <=> 3-Oxohexanoyl-[acp]. Butyryl-[acp] + Malonyl-[acyl-carrier protein] <=> 3-Oxohexanoyl-[acp] + CO2 + Acyl-carrier protein (R04952, EC 2.3.1.179, 2.3.1.85). Catalysed by fatty acid synthase, animal type: fasn; 3-oxoacyl-[acyl-carrier-protein] synthase II: oxsm.
6. 3-Oxohexanoyl-[acp] <=> (3R)-3-Hydroxyhexanoyl-[acyl-carrier protein]. (3R)-3-Hydroxyhexanoyl-[acyl-carrier protein] + NADP+ <=> 3-Oxohexanoyl-[acp] + NADPH + H+ (R04953, EC 2.3.1.85, 1.1.1.-). Catalysed by fatty acid synthase, animal type: fasn; carbonyl reductase 4 / 3-oxoacyl-[acyl-carrier protein] reductase beta subunit: cbr4.
7. (3R)-3-Hydroxyhexanoyl-[acyl-carrier protein] <=> trans-Hex-2-enoyl-[acp]. (3R)-3-Hydroxyhexanoyl-[acyl-carrier protein] <=> trans-Hex-2-enoyl-[acp] + H2O (R04954, EC 2.3.1.85, 4.2.1.-). Catalysed by fatty acid synthase, animal type: fasn; 3-hydroxyacyl-thioester dehydratase, animal type: 135235131.
8. trans-Hex-2-enoyl-[acp] <=> Hexanoyl-[acp]. Hexanoyl-[acp] + NADP+ <=> trans-Hex-2-enoyl-[acp] + NADPH + H+ (R04956, EC 2.3.1.85, 1.3.1.-). Catalysed by fatty acid synthase, animal type: fasn; mitochondrial enoyl-[acyl-carrier protein] reductase / trans-2-enoyl-CoA reductase: 135257400, mecr.
9. Hexanoyl-[acp] + Malonyl-[acyl-carrier protein] <=> 3-Oxooctanoyl-[acp]. Hexanoyl-[acp] + Malonyl-[acyl-carrier protein] <=> 3-Oxooctanoyl-[acp] + CO2 + Acyl-carrier protein (R04957, EC 2.3.1.179, 2.3.1.85). Catalysed by fatty acid synthase, animal type: fasn; 3-oxoacyl-[acyl-carrier-protein] synthase II: oxsm.
10. 3-Oxooctanoyl-[acp] <=> (3R)-3-Hydroxyoctanoyl-[acyl-carrier protein]. (3R)-3-Hydroxyoctanoyl-[acyl-carrier protein] + NADP+ <=> 3-Oxooctanoyl-[acp] + NADPH + H+ (R04536, EC 2.3.1.85, 1.1.1.-). Catalysed by fatty acid synthase, animal type: fasn; carbonyl reductase 4 / 3-oxoacyl-[acyl-carrier protein] reductase beta subunit: cbr4.
11. (3R)-3-Hydroxyoctanoyl-[acyl-carrier protein] <=> trans-Oct-2-enoyl-[acp]. (3R)-3-Hydroxyoctanoyl-[acyl-carrier protein] <=> trans-Oct-2-enoyl-[acp] + H2O (R04537, EC 2.3.1.85, 4.2.1.-). Catalysed by fatty acid synthase, animal type: fasn; 3-hydroxyacyl-thioester dehydratase, animal type: 135235131.
12. trans-Oct-2-enoyl-[acp] <=> Octanoyl-[acp]. Octanoyl-[acp] + NADP+ <=> trans-Oct-2-enoyl-[acp] + NADPH + H+ (R04959, EC 2.3.1.85, 1.3.1.-). Catalysed by fatty acid synthase, animal type: fasn; mitochondrial enoyl-[acyl-carrier protein] reductase / trans-2-enoyl-CoA reductase: 135257400, mecr.
13. Octanoyl-[acp] + Malonyl-[acyl-carrier protein] <=> 3-Oxodecanoyl-[acp]. Octanoyl-[acp] + Malonyl-[acyl-carrier protein] <=> 3-Oxodecanoyl-[acp] + CO2 + Acyl-carrier protein (R04960, EC 2.3.1.179, 2.3.1.85). Catalysed by fatty acid synthase, animal type: fasn; 3-oxoacyl-[acyl-carrier-protein] synthase II: oxsm.
14. 3-Oxodecanoyl-[acp] <=> (3R)-3-Hydroxydecanoyl-[acyl-carrier protein]. (3R)-3-Hydroxydecanoyl-[acyl-carrier protein] + NADP+ <=> 3-Oxodecanoyl-[acp] + NADPH (R04534, EC 2.3.1.85, 1.1.1.-). Catalysed by fatty acid synthase, animal type: fasn; carbonyl reductase 4 / 3-oxoacyl-[acyl-carrier protein] reductase beta subunit: cbr4.
15. (3R)-3-Hydroxydecanoyl-[acyl-carrier protein] <=> trans-Dec-2-enoyl-[acp]. (3R)-3-Hydroxydecanoyl-[acyl-carrier protein] <=> trans-Dec-2-enoyl-[acp] + H2O (R04535, EC 2.3.1.85, 4.2.1.-). Catalysed by fatty acid synthase, animal type: fasn; 3-hydroxyacyl-thioester dehydratase, animal type: 135235131.
16. trans-Dec-2-enoyl-[acp] <=> Decanoyl-[acp]. Decanoyl-[acp] + NADP+ <=> trans-Dec-2-enoyl-[acp] + NADPH + H+ (R04962, EC 2.3.1.85, 1.3.1.-). Catalysed by fatty acid synthase, animal type: fasn; mitochondrial enoyl-[acyl-carrier protein] reductase / trans-2-enoyl-CoA reductase: 135257400, mecr.
17. Decanoyl-[acp] + Malonyl-[acyl-carrier protein] <=> 3-Oxododecanoyl-[acp]. Decanoyl-[acp] + Malonyl-[acyl-carrier protein] <=> 3-Oxododecanoyl-[acp] + CO2 + Acyl-carrier protein (R04963, EC 2.3.1.179, 2.3.1.85). Catalysed by fatty acid synthase, animal type: fasn; 3-oxoacyl-[acyl-carrier-protein] synthase II: oxsm.
18. 3-Oxododecanoyl-[acp] <=> (3R)-3-Hydroxydodecanoyl-[acyl-carrier protein]. (3R)-3-Hydroxydodecanoyl-[acyl-carrier protein] + NADP+ <=> 3-Oxododecanoyl-[acp] + NADPH + H+ (R04964, EC 2.3.1.85, 1.1.1.-). Catalysed by fatty acid synthase, animal type: fasn; carbonyl reductase 4 / 3-oxoacyl-[acyl-carrier protein] reductase beta subunit: cbr4.
19. (3R)-3-Hydroxydodecanoyl-[acyl-carrier protein] <=> trans-Dodec-2-enoyl-[acp]. (3R)-3-Hydroxydodecanoyl-[acyl-carrier protein] <=> trans-Dodec-2-enoyl-[acp] + H2O (R04965, EC 2.3.1.85, 4.2.1.-). Catalysed by fatty acid synthase, animal type: fasn; 3-hydroxyacyl-thioester dehydratase, animal type: 135235131.
20. trans-Dodec-2-enoyl-[acp] <=> Dodecanoyl-[acyl-carrier protein]. Dodecanoyl-[acyl-carrier protein] + NADP+ <=> trans-Dodec-2-enoyl-[acp] + NADPH + H+ (R04725, EC 2.3.1.85, 1.3.1.-). Catalysed by fatty acid synthase, animal type: fasn; mitochondrial enoyl-[acyl-carrier protein] reductase / trans-2-enoyl-CoA reductase: 135257400, mecr.
21. Dodecanoyl-[acyl-carrier protein] + Malonyl-[acyl-carrier protein] <=> 3-Oxotetradecanoyl-[acp]. Dodecanoyl-[acyl-carrier protein] + Malonyl-[acyl-carrier protein] <=> 3-Oxotetradecanoyl-[acp] + CO2 + Acyl-carrier protein (R04726, EC 2.3.1.179, 2.3.1.85). Catalysed by fatty acid synthase, animal type: fasn; 3-oxoacyl-[acyl-carrier-protein] synthase II: oxsm.
22. 3-Oxotetradecanoyl-[acp] <=> (3R)-3-Hydroxytetradecanoyl-[acyl-carrier protein]. (3R)-3-Hydroxytetradecanoyl-[acyl-carrier protein] + NADP+ <=> 3-Oxotetradecanoyl-[acp] + NADPH + H+ (R04566, EC 2.3.1.85, 1.1.1.-). Catalysed by fatty acid synthase, animal type: fasn; carbonyl reductase 4 / 3-oxoacyl-[acyl-carrier protein] reductase beta subunit: cbr4.
23. (3R)-3-Hydroxytetradecanoyl-[acyl-carrier protein] <=> trans-Tetradec-2-enoyl-[acp]. (3R)-3-Hydroxytetradecanoyl-[acyl-carrier protein] <=> trans-Tetradec-2-enoyl-[acp] + H2O (R04568, EC 2.3.1.85, 4.2.1.-). Catalysed by fatty acid synthase, animal type: fasn; 3-hydroxyacyl-thioester dehydratase, animal type: 135235131.
24. trans-Tetradec-2-enoyl-[acp] <=> Tetradecanoyl-[acp]. Tetradecanoyl-[acp] + NADP+ <=> trans-Tetradec-2-enoyl-[acp] + NADPH + H+ (R04967, EC 2.3.1.85, 1.3.1.-). Catalysed by fatty acid synthase, animal type: fasn; mitochondrial enoyl-[acyl-carrier protein] reductase / trans-2-enoyl-CoA reductase: 135257400, mecr.
25. Tetradecanoyl-[acp] + Malonyl-[acyl-carrier protein] <=> 3-Oxohexadecanoyl-[acp]. Tetradecanoyl-[acp] + Malonyl-[acyl-carrier protein] <=> 3-Oxohexadecanoyl-[acp] + CO2 + Acyl-carrier protein (R04968, EC 2.3.1.179, 2.3.1.85). Catalysed by fatty acid synthase, animal type: fasn; 3-oxoacyl-[acyl-carrier-protein] synthase II: oxsm.
26. 3-Oxohexadecanoyl-[acp] <=> (3R)-3-Hydroxypalmitoyl-[acyl-carrier protein]. (3R)-3-Hydroxypalmitoyl-[acyl-carrier protein] + NADP+ <=> 3-Oxohexadecanoyl-[acp] + NADPH + H+ (R04543, EC 2.3.1.85, 1.1.1.-). Catalysed by fatty acid synthase, animal type: fasn; carbonyl reductase 4 / 3-oxoacyl-[acyl-carrier protein] reductase beta subunit: cbr4.
27. (3R)-3-Hydroxypalmitoyl-[acyl-carrier protein] <=> trans-Hexadec-2-enoyl-[acp]. (3R)-3-Hydroxypalmitoyl-[acyl-carrier protein] <=> trans-Hexadec-2-enoyl-[acp] + H2O (R04544, EC 2.3.1.85, 4.2.1.-). Catalysed by fatty acid synthase, animal type: fasn; 3-hydroxyacyl-thioester dehydratase, animal type: 135235131.
28. trans-Hexadec-2-enoyl-[acp] <=> Hexadecanoyl-[acp]. Hexadecanoyl-[acp] + NADP+ <=> trans-Hexadec-2-enoyl-[acp] + NADPH + H+ (R04970, EC 2.3.1.85, 1.3.1.-). Catalysed by fatty acid synthase, animal type: fasn; mitochondrial enoyl-[acyl-carrier protein] reductase / trans-2-enoyl-CoA reductase: 135257400, mecr.

[beta-Oxidation (module M00087, complete in this genome)]
1. Palmitoyl-CoA <=> trans-Hexadec-2-enoyl-CoA. Palmitoyl-CoA + FAD <=> trans-Hexadec-2-enoyl-CoA + FADH2 (R01279, EC 1.3.3.6, 1.3.8.7, 1.3.8.8, 1.3.8.9). Catalysed by acyl-CoA oxidase: acox1 (135249052), acox3 (135259959); acyl-CoA dehydrogenase: acadm (135258341); long-chain-acyl-CoA dehydrogenase: acadl (135240451); very long chain acyl-CoA dehydrogenase: acadvl (135251448).
2. trans-Hexadec-2-enoyl-CoA <=> (S)-3-Hydroxyhexadecanoyl-CoA. (S)-3-Hydroxyhexadecanoyl-CoA <=> trans-Hexadec-2-enoyl-CoA + H2O (R04738, EC 4.2.1.17). Catalysed by enoyl-CoA hydratase: echs1 (135244410); enoyl-CoA hydratase / 3-hydroxyacyl-CoA dehydrogenase / 3,2-trans-enoyl-CoA isomerase: ehhadh (135250804); enoyl-CoA hydratase / long-chain 3-hydroxyacyl-CoA dehydrogenase: hadhaa (135257778).
3. (S)-3-Hydroxyhexadecanoyl-CoA <=> 3-Oxopalmitoyl-CoA. (S)-3-Hydroxyhexadecanoyl-CoA + NAD+ <=> 3-Oxopalmitoyl-CoA + NADH + H+ (R04737, EC 1.1.1.211, 1.1.1.35). Catalysed by 3-hydroxyacyl-CoA dehydrogenase: hadh (135254746); enoyl-CoA hydratase / 3-hydroxyacyl-CoA dehydrogenase / 3,2-trans-enoyl-CoA isomerase: ehhadh; enoyl-CoA hydratase / long-chain 3-hydroxyacyl-CoA dehydrogenase: hadhaa.
4. 3-Oxopalmitoyl-CoA <=> Tetradecanoyl-CoA + Acetyl-CoA. Tetradecanoyl-CoA + Acetyl-CoA <=> CoA + 3-Oxopalmitoyl-CoA (R03991, EC 2.3.1.16). Catalysed by acetyl-CoA acyltransferase 2: acaa2 (135264636); acetyl-CoA acyltransferase: hadhb (135258071); acetyl-CoA acyltransferase 1: acaa1 (135252683).
5. Tetradecanoyl-CoA <=> trans-Tetradec-2-enoyl-CoA. Tetradecanoyl-CoA + FAD <=> trans-Tetradec-2-enoyl-CoA + FADH2 (R03990, EC 1.3.3.6, 1.3.8.7, 1.3.8.8, 1.3.8.9). Catalysed by acyl-CoA oxidase: acox1, acox3; acyl-CoA dehydrogenase: acadm; long-chain-acyl-CoA dehydrogenase: acadl; very long chain acyl-CoA dehydrogenase: acadvl.
6. trans-Tetradec-2-enoyl-CoA <=> (S)-3-Hydroxytetradecanoyl-CoA. (S)-3-Hydroxytetradecanoyl-CoA <=> trans-Tetradec-2-enoyl-CoA + H2O (R04740, EC 4.2.1.17). Catalysed by enoyl-CoA hydratase: echs1; enoyl-CoA hydratase / 3-hydroxyacyl-CoA dehydrogenase / 3,2-trans-enoyl-CoA isomerase: ehhadh; enoyl-CoA hydratase / long-chain 3-hydroxyacyl-CoA dehydrogenase: hadhaa.
7. (S)-3-Hydroxytetradecanoyl-CoA <=> 3-Oxotetradecanoyl-CoA. (S)-3-Hydroxytetradecanoyl-CoA + NAD+ <=> 3-Oxotetradecanoyl-CoA + NADH (R04739, EC 1.1.1.211, 1.1.1.35). Catalysed by 3-hydroxyacyl-CoA dehydrogenase: hadh; enoyl-CoA hydratase / 3-hydroxyacyl-CoA dehydrogenase / 3,2-trans-enoyl-CoA isomerase: ehhadh; enoyl-CoA hydratase / long-chain 3-hydroxyacyl-CoA dehydrogenase: hadhaa.
8. 3-Oxotetradecanoyl-CoA <=> Lauroyl-CoA + Acetyl-CoA. Lauroyl-CoA + Acetyl-CoA <=> CoA + 3-Oxotetradecanoyl-CoA (R03858, EC 2.3.1.16). Catalysed by acetyl-CoA acyltransferase 2: acaa2; acetyl-CoA acyltransferase: hadhb; acetyl-CoA acyltransferase 1: acaa1.
9. Lauroyl-CoA <=> 2-trans-Dodecenoyl-CoA. Lauroyl-CoA + FAD <=> 2-trans-Dodecenoyl-CoA + FADH2 (R03857, EC 1.3.3.6, 1.3.8.7, 1.3.8.8). Catalysed by acyl-CoA oxidase: acox1, acox3; acyl-CoA dehydrogenase: acadm; long-chain-acyl-CoA dehydrogenase: acadl.
10. 2-trans-Dodecenoyl-CoA <=> (S)-3-Hydroxydodecanoyl-CoA. (S)-3-Hydroxydodecanoyl-CoA <=> 2-trans-Dodecenoyl-CoA + H2O (R04170, EC 4.2.1.17). Catalysed by enoyl-CoA hydratase: echs1; enoyl-CoA hydratase / 3-hydroxyacyl-CoA dehydrogenase / 3,2-trans-enoyl-CoA isomerase: ehhadh; enoyl-CoA hydratase / long-chain 3-hydroxyacyl-CoA dehydrogenase: hadhaa.
11. (S)-3-Hydroxydodecanoyl-CoA <=> 3-Oxododecanoyl-CoA. (S)-3-Hydroxydodecanoyl-CoA + NAD+ <=> 3-Oxododecanoyl-CoA + NADH + H+ (R04741, EC 1.1.1.211, 1.1.1.35). Catalysed by 3-hydroxyacyl-CoA dehydrogenase: hadh; enoyl-CoA hydratase / 3-hydroxyacyl-CoA dehydrogenase / 3,2-trans-enoyl-CoA isomerase: ehhadh; enoyl-CoA hydratase / long-chain 3-hydroxyacyl-CoA dehydrogenase: hadhaa.
12. 3-Oxododecanoyl-CoA <=> Decanoyl-CoA + Acetyl-CoA. Decanoyl-CoA + Acetyl-CoA <=> CoA + 3-Oxododecanoyl-CoA (R04742, EC 2.3.1.16). Catalysed by acetyl-CoA acyltransferase 2: acaa2; acetyl-CoA acyltransferase: hadhb; acetyl-CoA acyltransferase 1: acaa1.
13. Decanoyl-CoA <=> trans-Dec-2-enoyl-CoA. Decanoyl-CoA + FAD <=> trans-Dec-2-enoyl-CoA + FADH2 (R04754, EC 1.3.3.6, 1.3.8.7, 1.3.8.8). Catalysed by acyl-CoA oxidase: acox1, acox3; acyl-CoA dehydrogenase: acadm; long-chain-acyl-CoA dehydrogenase: acadl.
14. trans-Dec-2-enoyl-CoA <=> (S)-Hydroxydecanoyl-CoA. (S)-Hydroxydecanoyl-CoA <=> trans-Dec-2-enoyl-CoA + H2O (R04744, EC 4.2.1.17). Catalysed by enoyl-CoA hydratase: echs1; enoyl-CoA hydratase / 3-hydroxyacyl-CoA dehydrogenase / 3,2-trans-enoyl-CoA isomerase: ehhadh; enoyl-CoA hydratase / long-chain 3-hydroxyacyl-CoA dehydrogenase: hadhaa.
15. (S)-Hydroxydecanoyl-CoA <=> 3-Oxodecanoyl-CoA. (S)-Hydroxydecanoyl-CoA + NAD+ <=> 3-Oxodecanoyl-CoA + NADH + H+ (R04743, EC 1.1.1.211, 1.1.1.35). Catalysed by 3-hydroxyacyl-CoA dehydrogenase: hadh; enoyl-CoA hydratase / 3-hydroxyacyl-CoA dehydrogenase / 3,2-trans-enoyl-CoA isomerase: ehhadh; enoyl-CoA hydratase / long-chain 3-hydroxyacyl-CoA dehydrogenase: hadhaa.
16. 3-Oxodecanoyl-CoA <=> Octanoyl-CoA + Acetyl-CoA. Octanoyl-CoA + Acetyl-CoA <=> CoA + 3-Oxodecanoyl-CoA (R03778, EC 2.3.1.16). Catalysed by acetyl-CoA acyltransferase 2: acaa2; acetyl-CoA acyltransferase: hadhb; acetyl-CoA acyltransferase 1: acaa1.
17. Octanoyl-CoA <=> trans-Oct-2-enoyl-CoA. Octanoyl-CoA + FAD <=> trans-Oct-2-enoyl-CoA + FADH2 (R03777, EC 1.3.3.6, 1.3.8.7, 1.3.8.8). Catalysed by acyl-CoA oxidase: acox1, acox3; acyl-CoA dehydrogenase: acadm; long-chain-acyl-CoA dehydrogenase: acadl.
18. trans-Oct-2-enoyl-CoA <=> (S)-3-Hydroxyoctanoyl-CoA. (S)-3-Hydroxyoctanoyl-CoA <=> trans-Oct-2-enoyl-CoA + H2O (R04746, EC 4.2.1.17). Catalysed by enoyl-CoA hydratase: echs1; enoyl-CoA hydratase / 3-hydroxyacyl-CoA dehydrogenase / 3,2-trans-enoyl-CoA isomerase: ehhadh; enoyl-CoA hydratase / long-chain 3-hydroxyacyl-CoA dehydrogenase: hadhaa.
19. (S)-3-Hydroxyoctanoyl-CoA <=> 3-Oxooctanoyl-CoA. (S)-3-Hydroxyoctanoyl-CoA + NAD+ <=> 3-Oxooctanoyl-CoA + NADH + H+ (R04745, EC 1.1.1.211, 1.1.1.35). Catalysed by 3-hydroxyacyl-CoA dehydrogenase: hadh; enoyl-CoA hydratase / 3-hydroxyacyl-CoA dehydrogenase / 3,2-trans-enoyl-CoA isomerase: ehhadh; enoyl-CoA hydratase / long-chain 3-hydroxyacyl-CoA dehydrogenase: hadhaa.
20. 3-Oxooctanoyl-CoA <=> Hexanoyl-CoA + Acetyl-CoA. Hexanoyl-CoA + Acetyl-CoA <=> CoA + 3-Oxooctanoyl-CoA (R04747, EC 2.3.1.16). Catalysed by acetyl-CoA acyltransferase 2: acaa2; acetyl-CoA acyltransferase: hadhb; acetyl-CoA acyltransferase 1: acaa1.
21. Hexanoyl-CoA <=> trans-Hex-2-enoyl-CoA. Hexanoyl-CoA + FAD <=> trans-Hex-2-enoyl-CoA + FADH2 (R04751, EC 1.3.3.6, 1.3.8.1, 1.3.8.5, 1.3.8.7, 1.3.8.8). Catalysed by acyl-CoA oxidase: acox1, acox3; butyryl-CoA dehydrogenase: acads (135239144); acyl-CoA dehydrogenase: acadm; long-chain-acyl-CoA dehydrogenase: acadl; short-chain 2-methylacyl-CoA dehydrogenase: acadsb (135247344).
22. trans-Hex-2-enoyl-CoA <=> (S)-Hydroxyhexanoyl-CoA. (S)-Hydroxyhexanoyl-CoA <=> trans-Hex-2-enoyl-CoA + H2O (R04749, EC 4.2.1.17). Catalysed by enoyl-CoA hydratase: echs1; enoyl-CoA hydratase / 3-hydroxyacyl-CoA dehydrogenase / 3,2-trans-enoyl-CoA isomerase: ehhadh; enoyl-CoA hydratase / long-chain 3-hydroxyacyl-CoA dehydrogenase: hadhaa.
23. (S)-Hydroxyhexanoyl-CoA <=> 3-Oxohexanoyl-CoA. (S)-Hydroxyhexanoyl-CoA + NAD+ <=> 3-Oxohexanoyl-CoA + NADH + H+ (R04748, EC 1.1.1.211, 1.1.1.35). Catalysed by 3-hydroxyacyl-CoA dehydrogenase: hadh; enoyl-CoA hydratase / 3-hydroxyacyl-CoA dehydrogenase / 3,2-trans-enoyl-CoA isomerase: ehhadh; enoyl-CoA hydratase / long-chain 3-hydroxyacyl-CoA dehydrogenase: hadhaa.
24. 3-Oxohexanoyl-CoA <=> Butanoyl-CoA + Acetyl-CoA. Acetyl-CoA + Butanoyl-CoA <=> CoA + 3-Oxohexanoyl-CoA (R01177, EC 2.3.1.16, 2.3.1.9). Catalysed by acetyl-CoA C-acetyltransferase: acat2 (135257667), acat1 (135262760); acetyl-CoA acyltransferase 2: acaa2; acetyl-CoA acyltransferase: hadhb; acetyl-CoA acyltransferase 1: acaa1.
25. Butanoyl-CoA <=> Crotonoyl-CoA. Butanoyl-CoA + FAD <=> FADH2 + Crotonoyl-CoA (R01175, EC 1.3.3.6, 1.3.8.1, 1.3.8.7). Catalysed by acyl-CoA oxidase: acox1, acox3; butyryl-CoA dehydrogenase: acads; acyl-CoA dehydrogenase: acadm; short-chain 2-methylacyl-CoA dehydrogenase: acadsb.
26. Crotonoyl-CoA <=> (S)-3-Hydroxybutanoyl-CoA. (S)-3-Hydroxybutanoyl-CoA <=> Crotonoyl-CoA + H2O (R03026, EC 4.2.1.17). Catalysed by enoyl-CoA hydratase: echs1; enoyl-CoA hydratase / 3-hydroxyacyl-CoA dehydrogenase / 3,2-trans-enoyl-CoA isomerase: ehhadh; enoyl-CoA hydratase / long-chain 3-hydroxyacyl-CoA dehydrogenase: hadhaa.
27. (S)-3-Hydroxybutanoyl-CoA <=> Acetoacetyl-CoA. (S)-3-Hydroxybutanoyl-CoA + NAD+ <=> Acetoacetyl-CoA + NADH + H+ (R01975, EC 1.1.1.35). Catalysed by 3-hydroxyacyl-CoA dehydrogenase: hadh; enoyl-CoA hydratase / 3-hydroxyacyl-CoA dehydrogenase / 3,2-trans-enoyl-CoA isomerase: ehhadh.
28. Acetoacetyl-CoA <=> Acetyl-CoA. 2 Acetyl-CoA <=> CoA + Acetoacetyl-CoA (R00238, EC 2.3.1.16, 2.3.1.9). Catalysed by acetyl-CoA C-acetyltransferase: acat2, acat1; acetyl-CoA acyltransferase 2: acaa2; acetyl-CoA acyltransferase: hadhb; acetyl-CoA acyltransferase 1: acaa1.

[Fatty acid elongation in mitochondria (module M00085, complete in this genome)]
1. Acyl-CoA + Acetyl-CoA => 3-Oxoacyl-CoA. Acyl-CoA + Acetyl-CoA <=> CoA + 3-Oxoacyl-CoA (R00391, EC 2.3.1.16). Catalysed by acetyl-CoA acyltransferase 2: acaa2; acetyl-CoA acyltransferase: hadhb.
2. 3-Oxoacyl-CoA => (3S)-3-Hydroxyacyl-CoA. (3S)-3-Hydroxyacyl-CoA + NAD+ <=> 3-Oxoacyl-CoA + NADH + H+ (R01778, EC 1.1.1.211, 1.1.1.35). Catalysed by 3-hydroxyacyl-CoA dehydrogenase: hadh; enoyl-CoA hydratase / long-chain 3-hydroxyacyl-CoA dehydrogenase: hadhaa.
3. (3S)-3-Hydroxyacyl-CoA => trans-2,3-Dehydroacyl-CoA. (3S)-3-Hydroxyacyl-CoA <=> trans-2,3-Dehydroacyl-CoA + H2O (R02685, EC 4.2.1.17). Catalysed by enoyl-CoA hydratase: echs1; enoyl-CoA hydratase / long-chain 3-hydroxyacyl-CoA dehydrogenase: hadhaa.
4. trans-2,3-Dehydroacyl-CoA => Acyl-CoA. Acyl-CoA + NADP+ <=> trans-2,3-Dehydroacyl-CoA + NADPH + H+ (R07162, EC 1.3.1.38). Catalysed by mitochondrial enoyl-[acyl-carrier protein] reductase / trans-2-enoyl-CoA reductase: 135257400, mecr.
5. From the substrate of step 1: Butanoyl-CoA + Acetyl-CoA <=> 3-Oxohexanoyl-CoA. Reaction R01177 (acat2, acat1, acaa2, hadhb, acaa1), as in step 24 of module M00087.
6. 3-Oxohexanoyl-CoA <=> (S)-Hydroxyhexanoyl-CoA. Reaction R04748 (hadh, ehhadh, hadhaa), as in step 23 of module M00087.
7. (S)-Hydroxyhexanoyl-CoA <=> trans-Hex-2-enoyl-CoA. Reaction R04749 (echs1, ehhadh, hadhaa), as in step 22 of module M00087.
8. trans-Hex-2-enoyl-CoA <=> Hexanoyl-CoA. trans-Hex-2-enoyl-CoA + NADPH + H+ <=> Hexanoyl-CoA + NADP+ (R06985, EC 1.3.1.38). Catalysed by mitochondrial enoyl-[acyl-carrier protein] reductase / trans-2-enoyl-CoA reductase: 135257400, mecr.
9. Hexanoyl-CoA + Acetyl-CoA <=> 3-Oxooctanoyl-CoA. Reaction R04747 (acaa2, hadhb, acaa1), as in step 20 of module M00087.
10. 3-Oxooctanoyl-CoA <=> (S)-3-Hydroxyoctanoyl-CoA. Reaction R04745 (hadh, ehhadh, hadhaa), as in step 19 of module M00087.
11. (S)-3-Hydroxyoctanoyl-CoA <=> trans-Oct-2-enoyl-CoA. Reaction R04746 (echs1, ehhadh, hadhaa), as in step 18 of module M00087.
12. trans-Oct-2-enoyl-CoA <=> Octanoyl-CoA. Octanoyl-CoA + NADP+ <=> trans-Oct-2-enoyl-CoA + NADPH + H+ (R03776, EC 1.3.1.38). Catalysed by mitochondrial enoyl-[acyl-carrier protein] reductase / trans-2-enoyl-CoA reductase: 135257400, mecr.
13. Octanoyl-CoA + Acetyl-CoA <=> 3-Oxodecanoyl-CoA. Reaction R03778 (acaa2, hadhb, acaa1), as in step 16 of module M00087.
14. 3-Oxodecanoyl-CoA <=> (S)-Hydroxydecanoyl-CoA. Reaction R04743 (hadh, ehhadh, hadhaa), as in step 15 of module M00087.
15. (S)-Hydroxydecanoyl-CoA <=> trans-Dec-2-enoyl-CoA. Reaction R04744 (echs1, ehhadh, hadhaa), as in step 14 of module M00087.
16. trans-Dec-2-enoyl-CoA <=> Decanoyl-CoA. Decanoyl-CoA + NADP+ <=> trans-Dec-2-enoyl-CoA + NADPH + H+ (R04753, EC 1.3.1.38). Catalysed by mitochondrial enoyl-[acyl-carrier protein] reductase / trans-2-enoyl-CoA reductase: 135257400, mecr.
17. Decanoyl-CoA + Acetyl-CoA <=> 3-Oxododecanoyl-CoA. Reaction R04742 (acaa2, hadhb, acaa1), as in step 12 of module M00087.
18. 3-Oxododecanoyl-CoA <=> (S)-3-Hydroxydodecanoyl-CoA. Reaction R04741 (hadh, ehhadh, hadhaa), as in step 11 of module M00087.
19. (S)-3-Hydroxydodecanoyl-CoA <=> 2-trans-Dodecenoyl-CoA. Reaction R04170 (echs1, ehhadh, hadhaa), as in step 10 of module M00087.
20. 2-trans-Dodecenoyl-CoA <=> Lauroyl-CoA. Lauroyl-CoA + NADP+ <=> 2-trans-Dodecenoyl-CoA + NADPH + H+ (R03856, EC 1.3.1.38). Catalysed by mitochondrial enoyl-[acyl-carrier protein] reductase / trans-2-enoyl-CoA reductase: 135257400, mecr.
21. Lauroyl-CoA + Acetyl-CoA <=> 3-Oxotetradecanoyl-CoA. Reaction R03858 (acaa2, hadhb, acaa1), as in step 8 of module M00087.
22. 3-Oxotetradecanoyl-CoA <=> (S)-3-Hydroxytetradecanoyl-CoA. Reaction R04739 (hadh, ehhadh, hadhaa), as in step 7 of module M00087.
23. (S)-3-Hydroxytetradecanoyl-CoA <=> trans-Tetradec-2-enoyl-CoA. Reaction R04740 (echs1, ehhadh, hadhaa), as in step 6 of module M00087.
24. trans-Tetradec-2-enoyl-CoA <=> Tetradecanoyl-CoA. Tetradecanoyl-CoA + NADP+ <=> trans-Tetradec-2-enoyl-CoA + NADPH + H+ (R03989, EC 1.3.1.38). Catalysed by mitochondrial enoyl-[acyl-carrier protein] reductase / trans-2-enoyl-CoA reductase: 135257400, mecr.
25. Tetradecanoyl-CoA + Acetyl-CoA <=> 3-Oxopalmitoyl-CoA. Reaction R03991 (acaa2, hadhb, acaa1), as in step 4 of module M00087.
26. 3-Oxopalmitoyl-CoA <=> (S)-3-Hydroxyhexadecanoyl-CoA. Reaction R04737 (hadh, ehhadh, hadhaa), as in step 3 of module M00087.
27. (S)-3-Hydroxyhexadecanoyl-CoA <=> trans-Hexadec-2-enoyl-CoA. Reaction R04738 (echs1, ehhadh, hadhaa), as in step 2 of module M00087.
28. trans-Hexadec-2-enoyl-CoA <=> Palmitoyl-CoA. Palmitoyl-CoA + NADP+ <=> trans-Hexadec-2-enoyl-CoA + NADPH + H+ (R01278, EC 1.3.1.38). Catalysed by mitochondrial enoyl-[acyl-carrier protein] reductase / trans-2-enoyl-CoA reductase: 135257400, mecr.

[N-glycan precursor biosynthesis (module M00055, complete in this genome)]
1. Dolichyl phosphate <=> N-Acetyl-D-glucosaminyldiphosphodolichol. UDP-N-acetyl-alpha-D-glucosamine + Dolichyl phosphate <=> UMP + N-Acetyl-D-glucosaminyldiphosphodolichol (R05969, EC 2.7.8.15). Catalysed by UDP-N-acetylglucosamine--dolichyl-phosphate N-acetylglucosaminephosphotransferase: dpagt1 (135263202).
2. N-Acetyl-D-glucosaminyldiphosphodolichol <=> N,N'-Chitobiosyldiphosphodolichol. UDP-N-acetyl-D-glucosamine + N-Acetyl-D-glucosaminyldiphosphodolichol <=> UDP + N,N'-Chitobiosyldiphosphodolichol (R05970, EC 2.4.1.141). Catalysed by beta-1,4-N-acetylglucosaminyltransferase: zgc:92907 (135250214), alg13 (135262336); beta-1,4-N-acetylglucosaminyltransferase: alg14 (135253212).
3. N,N'-Chitobiosyldiphosphodolichol <=> (GlcNAc)2 (Man)1 (PP-Dol)1. GDP-D-mannose + N,N'-Chitobiosyldiphosphodolichol <=> GDP + G00003 (R05972, EC 2.4.1.142). Catalysed by beta-1,4-mannosyltransferase: alg1 (135243108).
4. (GlcNAc)2 (Man)1 (PP-Dol)1 <=> (GlcNAc)2 (Man)2 (PP-Dol)1. GDP-D-mannose + G00003 <=> GDP + G00004 (R05973, EC 2.4.1.132). Catalysed by alpha-1,3/alpha-1,6-mannosyltransferase: alg2 (135257193).
5. (GlcNAc)2 (Man)2 (PP-Dol)1 <=> (GlcNAc)2 (Man)3 (PP-Dol)1. GDP-D-mannose + G00004 <=> GDP + G00005 (R06238, EC 2.4.1.257). Catalysed by alpha-1,3/alpha-1,6-mannosyltransferase: alg2.
6. (GlcNAc)2 (Man)3 (PP-Dol)1 <=> (GlcNAc)2 (Man)4 (PP-Dol)1. G00005 + GDP-D-mannose <=> G10526 + GDP (R06127, EC 2.4.1.131). Catalysed by alpha-1,2-mannosyltransferase: alg11 (135250957).
7. (GlcNAc)2 (Man)4 (PP-Dol)1 <=> (GlcNAc)2 (Man)5 (PP-Dol)1. G10526 + GDP-D-mannose <=> G00006 + GDP (R06128, EC 2.4.1.131). Catalysed by alpha-1,2-mannosyltransferase: alg11.
8. (GlcNAc)2 (Man)5 (PP-Dol)1 <=> (GlcNAc)2 (Man)6 (PP-Dol)1. Dolichyl phosphate D-mannose + G00006 <=> Dolichyl phosphate + G10595 (R06258, EC 2.4.1.258). Catalysed by alpha-1,3-mannosyltransferase: alg3 (135256455).
9. (GlcNAc)2 (Man)6 (PP-Dol)1 <=> (GlcNAc)2 (Man)7 (PP-Dol)1. Dolichyl phosphate D-mannose + G10595 <=> Dolichyl phosphate + G10596 (R06259, EC 2.4.1.259). Catalysed by alpha-1,2-mannosyltransferase: alg9 (135263229).
10. (GlcNAc)2 (Man)7 (PP-Dol)1 <=> (GlcNAc)2 (Man)8 (PP-Dol)1. Dolichyl phosphate D-mannose + G10596 <=> Dolichyl phosphate + G10597 (R06260, EC 2.4.1.260). Catalysed by alpha-1,6-mannosyltransferase: alg12 (135245856).
11. (GlcNAc)2 (Man)8 (PP-Dol)1 <=> (GlcNAc)2 (Man)9 (PP-Dol)1. Dolichyl phosphate D-mannose + G10597 <=> Dolichyl phosphate + G00007 (R06261, EC 2.4.1.261). Catalysed by alpha-1,2-mannosyltransferase: alg9.
12. From the substrate of step 1: Dolichyl phosphate <=> Dolichyl beta-D-glucosyl phosphate. UDP-glucose + Dolichyl phosphate <=> UDP + Dolichyl beta-D-glucosyl phosphate (R01005, EC 2.4.1.117). Catalysed by dolichyl-phosphate beta-glucosyltransferase: alg5 (135264064).
13. Dolichyl beta-D-glucosyl phosphate + (GlcNAc)2 (Man)9 (PP-Dol)1 <=> (Glc)1 (GlcNAc)2 (Man)9 (PP-Dol)1. Dolichyl D-glucosyl phosphate + G00007 <=> Dolichyl phosphate + G10598 (R06262, EC 2.4.1.267). Catalysed by alpha-1,3-glucosyltransferase: alg6 (135253083).
14. (Glc)1 (GlcNAc)2 (Man)9 (PP-Dol)1 <=> (Glc)2 (GlcNAc)2 (Man)9 (PP-Dol)1. Dolichyl D-glucosyl phosphate + G10598 <=> Dolichyl phosphate + G10599 (R06263, EC 2.4.1.265). Catalysed by alpha-1,3-glucosyltransferase: alg8 (135263769).
15. (Glc)2 (GlcNAc)2 (Man)9 (PP-Dol)1 <=> (Glc)3 (GlcNAc)2 (Man)9 (PP-Dol)1. Dolichyl D-glucosyl phosphate + G10599 <=> Dolichyl phosphate + G00008 (R06264, EC 2.4.1.256). Catalysed by alpha-1,2-glucosyltransferase: alg10 (135259090).

[Pentose phosphate pathway (Pentose phosphate cycle) (module M00004, complete in this genome)]
1. beta-D-Glucose 6-phosphate <=> D-Glucono-1,5-lactone 6-phosphate. beta-D-Glucose 6-phosphate + NADP+ <=> D-Glucono-1,5-lactone 6-phosphate + NADPH + H+ (R02736, EC 1.1.1.363, 1.1.1.49). Catalysed by glucose-6-phosphate 1-dehydrogenase: 135237527; hexose-6-phosphate dehydrogenase: h6pd (135237448). Alternatively: beta-D-Glucose 6-phosphate + NAD+ <=> D-Glucono-1,5-lactone 6-phosphate + NADH + H+ (R10907, EC 1.1.1.363). Catalysed by glucose-6-phosphate 1-dehydrogenase: 135237527.
2. D-Glucono-1,5-lactone 6-phosphate <=> 6-Phospho-D-gluconate. D-Glucono-1,5-lactone 6-phosphate + H2O <=> 6-Phospho-D-gluconate (R02035, EC 3.1.1.31). Catalysed by 6-phosphogluconolactonase: pgls (135243046); hexose-6-phosphate dehydrogenase: h6pd.
3. 6-Phospho-D-gluconate <=> D-Ribulose 5-phosphate. 6-Phospho-D-gluconate + NADP+ <=> D-Ribulose 5-phosphate + CO2 + NADPH + H+ (R01528, EC 1.1.1.44). Catalysed by 6-phosphogluconate dehydrogenase: pgd (135235374). Alternatively: 6-Phospho-D-gluconate + NAD+ <=> D-Ribulose 5-phosphate + CO2 + NADH + H+ (R10221, EC 1.1.1.343). Catalysed by 6-phosphogluconate dehydrogenase: pgd.
4. D-Ribulose 5-phosphate <=> D-Xylulose 5-phosphate (R01529, EC 5.1.3.1). Catalysed by ribulose-phosphate 3-epimerase: rpe (135250735).
5. From the product of step 3: D-Ribulose 5-phosphate <=> D-Ribose 5-phosphate. D-Ribose 5-phosphate <=> D-Ribulose 5-phosphate (R01056, EC 5.3.1.6). Catalysed by ribose 5-phosphate isomerase A: rpia (135254506).
6. D-Ribose 5-phosphate + D-Xylulose 5-phosphate <=> Sedoheptulose 7-phosphate + D-Glyceraldehyde 3-phosphate. Sedoheptulose 7-phosphate + D-Glyceraldehyde 3-phosphate <=> D-Ribose 5-phosphate + D-Xylulose 5-phosphate (R01641, EC 2.2.1.1). Catalysed by transketolase: tkta (135234105), 135234805, tktb (135237110).
7. Sedoheptulose 7-phosphate + D-Glyceraldehyde 3-phosphate <=> D-Erythrose 4-phosphate + D-Fructose 6-phosphate (R08575, EC 2.2.1.2). Catalysed by transaldolase: taldo1 (135255122).
8. D-Erythrose 4-phosphate + D-Xylulose 5-phosphate <=> D-Fructose 6-phosphate + D-Glyceraldehyde 3-phosphate. D-Fructose 6-phosphate + D-Glyceraldehyde 3-phosphate <=> D-Erythrose 4-phosphate + D-Xylulose 5-phosphate (R01067, EC 2.2.1.1). Catalysed by transketolase: tkta, 135234805, tktb.
9. D-Fructose 6-phosphate <=> alpha-D-Glucose 6-phosphate. alpha-D-Glucose 6-phosphate <=> D-Fructose 6-phosphate (R13199, EC 5.3.1.9). Catalysed by glucose-6-phosphate isomerase: gpib (135241671), 135255235.
10. alpha-D-Glucose 6-phosphate <=> beta-D-Glucose 6-phosphate (R02739, EC 5.3.1.9). Catalysed by glucose-6-phosphate isomerase: gpib, 135255235.

[Glycolysis (Embden-Meyerhof pathway), glucose => pyruvate (module M00001, complete in this genome)]
1. alpha-D-Glucose <=> alpha-D-Glucose 6-phosphate. ATP + alpha-D-Glucose <=> ADP + alpha-D-Glucose 6-phosphate (R01786, EC 2.7.1.1, 2.7.1.2). Catalysed by hexokinase: hk2 (135264875); glucokinase: 135238951, gck (135264879). Alternatively: alpha-D-Glucose + ADP <=> alpha-D-Glucose 6-phosphate + AMP (R09085, EC 2.7.1.147). Catalysed by ADP-dependent glucokinase: adpgk (135242314), adpgk2 (135253216).
